AGORA2 Staphylococcus epidermidis NIHLM088: Cholesterol metabolism
Organism: Staphylococcus epidermidis NIHLM088
4 reactions and 4 genes.

1. Dimethylallyltranstransferase (DMATT), EC 2.5.1.1
   Dimethylallyl diphosphate + Isopentenyl diphosphate => Geranyl diphosphate + Diphosphate  (cytosol)
   Genes: HMPREF9994_RS07255 and unknown genes

2. Geranyltranstransferase (GRTT), EC 2.5.1.10
   Geranyl diphosphate + Isopentenyl diphosphate => Farnesyl diphosphate + Diphosphate  (cytosol)
   Genes: (HMPREF9994_RS07255 and unknown genes or HMPREF9994_RS07255

3. Farnesyltranstransferase (FRTT), EC 2.5.1.29
   Farnesyl diphosphate + Isopentenyl diphosphate => 2-trans,6-trans,10-trans-geranylgeranyl diphosphate(3-) + Diphosphate  (cytosol)
   Genes: HMPREF9994_RS07455 or HMPREF9994_RS07445

4. Farnesyltranstransferase (Trans, Trans, Cis-Geranylgeranyl Diphosphate-Generating) (FT), EC 2.5.1.-
   Farnesyl diphosphate + Isopentenyl diphosphate => Diphosphate + trans,trans,cis-Geranylgeranyl diphosphate  (cytosol)
   Genes: HMPREF9994_RS08835

Genes: HMPREF9994_RS07255, HMPREF9994_RS07455, HMPREF9994_RS07445, HMPREF9994_RS08835